SRR9274659.asm1 (Gibbons-Lab/2021_microbiome_course_data): Alanine and Aspartate Metabolism
Organism: an organism or community that the file does not name
9 reactions and 12 genes.
The model file names no subsystems; reactions are grouped by the subsystem or pathway that their identifiers have in BiGG, VMH, KEGG or MetaCyc, so a group may be only a fragment of its pathway.

1. Alanine racemase, EC 5.1.1.1
   L-Alanine ⇌ D-Alanine  (cytosol)
   Genes: k141_28_33 or k141_40_34

2. L-alanine transaminase, EC 2.6.1.2
   2-Oxoglutarate + L-Alanine ⇌ L-Glutamate + Pyruvate  (cytosol)
   Genes: k141_17_506 or k141_28_120

3. Aspartate transaminase, EC 2.6.1.1
   2-Oxoglutarate + L-Aspartate ⇌ L-Glutamate + Oxaloacetate  (cytosol)
   Genes: k141_17_506 or k141_21_205 or k141_28_120 or k141_29_162

4. E L-alanine-alpha-keto acid aminotransferase, EC 2.6.1.12
   L-Alanine + Oxaloacetate ⇌ L-Aspartate + Pyruvate  (cytosol)
   Genes: k141_27_139

5. Asparagine synthase (glutamine-hydrolysing), EC 6.3.5.4
   L-Aspartate + ATP + L-Glutamine + H2O → AMP + L-Asparagine + L-Glutamate + H+ + Diphosphate  (cytosol)
   Genes: k141_1_53 or k141_29_40

6. L-asparaginase, EC 3.5.1.1, 3.5.1.38, 3.5.5.4
   L-Asparagine + H2O → L-Aspartate + Ammonium  (cytosol)
   Genes: k141_1_101 or k141_29_40

7. Asparagine synthetase, EC 6.3.1.1, 6.3.5.4
   L-Aspartate + ATP + Ammonium → AMP + L-Asparagine + H+ + Diphosphate  (cytosol)
   Genes: k141_1_53 or k141_38_22

8. L-aspartate oxidase, EC 1.4.3.16, 1.4.3.2
   L-Aspartate + H2O + O2 → Hydrogen peroxide + Ammonium + Oxaloacetate  (cytosol)
   Genes: k141_14_41

9. L-asparaginase, EC 3.5.1.1, 3.5.1.38, 3.5.5.4
   L-Asparagine + H2O → L-Aspartate + Ammonium  (periplasm)
   Genes: k141_1_101